One subsystem of Model Exported from COBRA Toolbox (emilpaulitz/PCM), a genome-scale metabolic model of an organism or community that the file does not name: 8 reactions and 2 genes.

1. transport of tryptophan
   L-Tryptophan [chloroplast] → L-Tryptophan [cytosol] + Melatonin biosynthesis ex-/import constraint [chloroplast]

2. transport of 5-methoxytryptamine
   5-Methoxytryptamine [cytosol] + Melatonin biosynthesis ex-/import constraint [chloroplast] → 5-Methoxytryptamine [chloroplast]

3. SNAT reaction producing melatonin
   [FA0705] CoA 2:0 [Acetyl coenzyme A] + 5-Methoxytryptamine + 0.607485 prot_Q7X9V3 → Melatonin + CoA  (chloroplast)
   Genes: At1g32070

4. transport of melatonin
   Melatonin [chloroplast] → Melatonin [cytosol] + Melatonin precursor export pseudo metabolite [chloroplast]

5. transport of serotonin
   Serotonin [cytosol] + Melatonin biosynthesis ex-/import constraint [chloroplast] → Serotonin [chloroplast]

6. acetyl-CoA:aralkylamine N-acetyltransferase, EC 2.3.1.87
   [FA0705] CoA 2:0 [Acetyl coenzyme A] + Serotonin + 0.234352 prot_Q9C666 → N-Acetylserotonin + CoA  (chloroplast)
   Genes: At1g26220
   Note: Imported from aragem model, gpr from Uniprot

7. transport of N-Acetylserotonin
   N-Acetylserotonin [chloroplast] → N-Acetylserotonin [cytosol] + Melatonin precursor export pseudo metabolite [chloroplast]

8. acetyl-CoA:aralkylamine N-acetyltransferase, EC 2.3.1.87
   [FA0705] CoA 2:0 [Acetyl coenzyme A] + Serotonin + 0.307261 prot_Q7X9V3 → N-Acetylserotonin + CoA  (chloroplast)
   Genes: At1g32070
   Note: Imported from aragem model, gpr from Uniprot

Genes: At1g26220, At1g32070

Subsystem: MetaCyc:serotonin and melatonin biosynthesis II